Oxidative Phosphorylation in an organism or community that the file does not name
Subsystem of EColiCore2 (ECC2) (SysBioChalmers/GEM2CB_model), a genome-scale metabolic model of an organism or community that the file does not name. It holds 9 reactions.
The model file names no subsystems; reactions are grouped by the subsystem or pathway that their identifiers have in BiGG, VMH, KEGG or MetaCyc, so a group may be only a fragment of its pathway.

reaction | equation | compartment | EC | gene rule | PMID
ATP synthase (four protons for one ATP) | ADP [cytosol] + Phosphate [cytosol] + 4 H+ [periplasm] <=> ATP [cytosol] + 3 H+ [cytosol] + H2O [cytosol] | several | 3.6.3.14 | - | -
Cytochrome oxidase bo3 (ubiquinol-8: 4 protons) | 4 H+ [cytosol] + 0.5 O2 [cytosol] + Ubiquinol-8 [cytosol] => H2O [cytosol] + Ubiquinone-8 [cytosol] + 4 H+ [periplasm] | several | - | - | -
Glycerol-3-phosphate dehydrogenase (ubiquinone-8) | Glycerol3-phosphate + Ubiquinone-8 => Dihydroxyacetonephosphate + Ubiquinol-8 | cytosol | - | - | -
Pyruvate oxidase | H2O + Pyruvate + Ubiquinone-8 => Acetate + CO2 + Ubiquinol-8 | cytosol | - | - | -
Succinate dehydrogenase (irreversible) | Ubiquinone-8 + Succinate => Fumarate + Ubiquinol-8 | cytosol | - | - | -
NADH dehydrogenase (ubiquinone-8 & 3 protons) | 4 H+ [cytosol] + Nicotinamideadeninedinucleotide-reduced [cytosol] + Ubiquinone-8 [cytosol] <=> Nicotinamideadeninedinucleotide [cytosol] + Ubiquinol-8 [cytosol] + 3 H+ [periplasm] | several | 1.6.5.3 | - | -
NAD transhydrogenase | Nicotinamideadeninedinucleotide + Nicotinamideadeninedinucleotidephosphate-reduced => Nicotinamideadeninedinucleotide-reduced + Nicotinamideadeninedinucleotidephosphate | cytosol | 1.6.1.1, 1.6.1.2, 1.6.1.3 | - | -
NADH dehydrogenase (menaquinone-8 & 3 protons) | 4 H+ [cytosol] + Menaquinone8 [cytosol] + Nicotinamideadeninedinucleotide-reduced [cytosol] => Menaquinol8 [cytosol] + Nicotinamideadeninedinucleotide [cytosol] + 3 H+ [periplasm] | several | 1.6.5.3 | - | -
NAD(P) transhydrogenase | Nicotinamideadeninedinucleotide-reduced [cytosol] + Nicotinamideadeninedinucleotidephosphate [cytosol] + 2 H+ [periplasm] => 2 H+ [cytosol] + Nicotinamideadeninedinucleotide [cytosol] + Nicotinamideadeninedinucleotidephosphate-reduced [cytosol] | several | 1.6.1.1 | - | -